SRR9274610.asm1 (Gibbons-Lab/2021_microbiome_course_data): Iron uptake and metabolism
Organism: an organism or community that the file does not name
8 reactions and 4 genes.
The model file names no subsystems; reactions are grouped by the subsystem or pathway that their identifiers have in BiGG, VMH, KEGG or MetaCyc, so a group may be only a fragment of its pathway.

1. Carboxymycobactin secretion  to periplasm
   Carboxymycobactin T (R=8 carbon, final carbon is carboxyl group) [cytosol] + H+ [periplasm] => Carboxymycobactin T (R=8 carbon, final carbon is carboxyl group) [periplasm] + H+ [cytosol]

2. Carboxymycobactin secretion  to extracellular
   Carboxymycobactin T (R=8 carbon, final carbon is carboxyl group) [periplasm] + H+ [periplasm] => Carboxymycobactin T (R=8 carbon, final carbon is carboxyl group) [extracellular space] + H+ [cytosol]

3. Iron transport from ferric dicitrate via ABC system  periplasm
   ATP [cytosol] + Fe(III)dicitrate [periplasm] + H2O [cytosol] => ADP [cytosol] + Fe(III)dicitrate [cytosol] + H+ [cytosol] + Phosphate [cytosol]
   Genes: k141_132_57 and k141_46_38

4. Ferric dicitrate chelation
   2 Citrate + Iron (Fe3+) <=> Fe(III)dicitrate  (cytosol)
   Genes: none (spontaneous)

5. Ferrypioverdine  Pputida specific  Ton dependent transport
   Ferrypyoverdine P putida KT2440 specific [extracellular space] + H+ [periplasm] => Ferrypyoverdine P putida KT2440 specific [periplasm] + H+ [cytosol]

6. Ferrypyoverdine  dissociation reduction  Pputida specific
   2 Ferrypyoverdine P putida KT2440 specific + Reduced pyrroloquinoline-quinone <=> 2 Fe2+ + 2 H+ + Pyrroloquinoline-quinone + 2 Pyoverdine P putida specific  (periplasm)

7. Pyoverdine export system
   ATP [cytosol] + H2O [cytosol] + Pyoverdine P putida specific [periplasm] => ADP [cytosol] + H+ [cytosol] + Phosphate [cytosol] + Pyoverdine P putida specific [extracellular space]
   Genes: k141_125_209 and k141_140_7

8. Ferripyoverdine complex formation  P putida KT2440 specific
   Iron (Fe3+) + Pyoverdine P putida specific <=> Ferrypyoverdine P putida KT2440 specific  (extracellular space)
   Genes: none (spontaneous)

Genes: k141_132_57, k141_46_38, k141_125_209, k141_140_7